One subsystem of Core_model_1_0_0_alpha (Subasree514/Flux_Simulations), a genome-scale metabolic model of an organism or community that the file does not name: 3 reactions.

- 2-KETOGLUTARATE + L-ALPHA-ALANINE ⇌ L-Glutamate + Pyruvate in the cytoplasm. ALANINE-AMINOTRANSFERASE-RXN:Alanine aminotransferase (EC 2.6.1.2), no gene assigned.
- 2-KETOGLUTARATE + L-ALPHA-ALANINE ⇌ Pyruvate + L-Glutamate in the mitochondrion. ALANINE-AMINOTRANSFERASE-RXN:Alanine aminotransferase (EC 2.6.1.2), no gene assigned.
- L-ALPHA-ALANINE + 2-KETOGLUTARATE ⇌ L-Glutamate + Pyruvate in the peroxisome. ALANINE-AMINOTRANSFERASE-RXN:Alanine aminotransferase (EC 2.6.1.2), no gene assigned.

Subsystem: L-alanine biosynthesis II